A KEGG organism pathway
Organism: Acanthopagrus latus (yellowfin seabream) (Eukaryotes > Animals > Fishes > other Teleostei) (part 10 of 13)
Genes are placed on KEGG's reference pathway by orthology. The organism may not use every step.

[Further reactions]
Sialyl T antigen <=> (Gal)1 (GalNAc)1 (Neu5Ac)2 (Ser/Thr)1. CMP-N-acetylneuraminate + Sialyl T antigen <=> CMP + G00027 (R05914, EC 2.4.3.3, 2.4.3.7). Catalysed by N-acetylgalactosaminide alpha-2,6-sialyltransferase (sialyltransferase 7C): st6galnac3 (119011759); N-acetylgalactosaminide alpha-2,6-sialyltransferase (sialyltransferase 7D): st6galnac4 (119029958); alpha-N-acetylgalactosaminide alpha-2,6-sialyltransferase (sialyltransferase 7A): 119009478; alpha-N-acetylgalactosaminide alpha-2,6-sialyltransferase (sialyltransferase 7B): st6galnac (119010291), st6galnac2 (119013807).
(GalNAc)1 (GlcNAc)1 (Ser/Thr)1 <=> (Gal)1 (GalNAc)1 (GlcNAc)1 (Ser/Thr)1. UDP-D-galactose + G00031 <=> UDP + G00032 (R07628, EC 2.4.1.-). Catalysed by beta-1,4-galactosyltransferase 5: b4galt5.
Biotin <=> Biotinyl-5'-AMP. ATP + Biotin <=> Diphosphate + Biotinyl-5'-AMP (R01074, EC 6.3.4.10, 6.3.4.11, 6.3.4.15, 6.3.4.9). Catalysed by biotin---protein ligase: hlcs (119031285).
Biotinyl-5'-AMP <=> Holo-[carboxylase]. Biotinyl-5'-AMP + Apo-[carboxylase] <=> AMP + Holo-[carboxylase] (R05145, EC 6.3.4.10, 6.3.4.11, 6.3.4.15, 6.3.4.9). Catalysed by biotin---protein ligase: hlcs.
HCO3- <=> CO2. HCO3- + H+ <=> CO2 + H2O (R10092, EC 4.2.1.1). Catalysed by carbonic anhydrase: ca14 (119005484), ca8 (119011582), ca7 (119018566), ca6 (119023336), ca5a (119024336), ca12 (119024543), car15 (119029671); carbonic anhydrase 2: 119008564, cahz (119011013); carbonic anhydrase 4: ca4b (119009635), 119010409, 119010445, ca4a (119030730), ca4c (119031469).
Starch <=> alpha-D-Glucose. Starch + H2O <=> D-Glucose + Starch (R01790, EC 3.2.1.3). Catalysed by maltase-glucoamylase: si.
Starch <=> Dextrin. Starch <=> Dextrin + Maltose (R02112, EC 3.2.1.1). Catalysed by alpha-amylase: 119011173.
Maltodextrin <=> Maltose. Maltodextrin + H2O <=> Maltose (R11262, EC 3.2.1.1). Catalysed by alpha-amylase: 119011173.
Maltose <=> D-Glucose. Maltose + H2O <=> 2 D-Glucose (R00028, EC 3.2.1.20). Catalysed by maltase-glucoamylase: si; lysosomal alpha-glucosidase: gaa, si:ch73-12o23.1; neutral alpha-glucosidase C: ganc.
S-Adenosyl-L-homocysteine <=> S-Adenosyl-L-methionine. S-Adenosyl-L-methionine + Glycine <=> S-Adenosyl-L-homocysteine + Sarcosine (R00367, EC 2.1.1.20). Catalysed by glycine N-methyltransferase: gnmt (119005000).
6-Pyruvoyltetrahydropterin <=> 6-Lactoyl-5,6,7,8-tetrahydropterin. 6-Lactoyl-5,6,7,8-tetrahydropterin + NADP+ <=> 6-Pyruvoyltetrahydropterin + NADPH + H+ (R04285, EC 1.1.1.184, 1.1.1.21). Catalysed by aldehyde reductase: akr1b1.2; carbonyl reductase 1: cbr1 (119033818).
6-Lactoyl-5,6,7,8-tetrahydropterin <=> Tetrahydrobiopterin. Tetrahydrobiopterin + NADP+ <=> 6-Lactoyl-5,6,7,8-tetrahydropterin + NADPH + H+ (R01813, EC 1.1.1.153). Catalysed by sepiapterin reductase: sprb, spra.
Tetrahydrobiopterin <=> Dihydrobiopterin. Dihydrobiopterin + NADH + H+ <=> Tetrahydrobiopterin + NAD+ (R01793, EC 1.5.1.34). Catalysed by dihydropteridine reductase: qdpra (119007854).
7,8-Dihydrobiopterin <=> Sepiapterin. 7,8-Dihydrobiopterin + NADP+ <=> Sepiapterin + NADPH + H+ (R02975, EC 1.1.1.153, 1.1.1.184). Catalysed by sepiapterin reductase: sprb, spra; carbonyl reductase 1: cbr1.
Tetrahydrobiopterin <=> Dihydrobiopterin. Dihydrobiopterin + NADPH + H+ <=> Tetrahydrobiopterin + NADP+ (R01794, EC 1.5.1.34). Catalysed by dihydropteridine reductase: qdpra.
Tetrahydrobiopterin <=> 4a-Hydroxytetrahydrobiopterin. L-Phenylalanine + Tetrahydrobiopterin + Oxygen <=> L-Tyrosine + 4a-Hydroxytetrahydrobiopterin (R07211, EC 1.14.16.1). Catalysed by phenylalanine-4-hydroxylase: pah.
4a-Hydroxytetrahydrobiopterin <=> Dihydrobiopterin. 4a-Hydroxytetrahydrobiopterin <=> Dihydrobiopterin + H2O (R04734, EC 4.2.1.96). Catalysed by 4a-hydroxytetrahydrobiopterin dehydratase: 119030987, pcbd1 (119033550).
Tetrahydrobiopterin <=> 4a-Hydroxytetrahydrobiopterin. L-Tyrosine + Tetrahydrobiopterin + Oxygen <=> 3,4-Dihydroxy-L-phenylalanine + 4a-Hydroxytetrahydrobiopterin (R07212, EC 1.14.16.2). Catalysed by tyrosine 3-monooxygenase: th, th2.
Tetrahydrobiopterin <=> 4a-Hydroxytetrahydrobiopterin. L-Tryptophan + Tetrahydrobiopterin + Oxygen <=> 5-Hydroxy-L-tryptophan + 4a-Hydroxytetrahydrobiopterin (R07213, EC 1.14.16.4). Catalysed by tryptophan 5-monooxygenase: 119017846, tph2, tph1a.
Tetrahydrobiopterin <=> 6-(1'-Hydroxy-2'-oxopropyl)-tetrahydropterin. Tetrahydrobiopterin + NADP+ <=> 6-(1'-Hydroxy-2'-oxopropyl)-tetrahydropterin + NADPH + H+ (R11764, EC 1.1.1.21). Catalysed by aldehyde reductase: akr1b1.2.
6-(1'-Hydroxy-2'-oxopropyl)-tetrahydropterin <=> 6-Pyruvoyltetrahydropterin. 6-(1'-Hydroxy-2'-oxopropyl)-tetrahydropterin + NADP+ <=> 6-Pyruvoyltetrahydropterin + NADPH + H+ (R11763, EC 1.1.1.153). Catalysed by sepiapterin reductase: sprb, spra.
Tetrahydrobiopterin <=> 7,8-Dihydrobiopterin. Tetrahydrobiopterin + NADP+ <=> 7,8-Dihydrobiopterin + NADPH + H+ (R11765, EC 1.5.1.3). Catalysed by dihydrofolate reductase: dhfr, zgc:153031.
Naringenin <=> Naringenin 7-O-beta-D-glucoside. Naringenin 7-O-beta-D-glucoside + H2O <=> Naringenin + beta-D-Glucose (R13081, EC 3.2.1.21). Catalysed by beta-glucosidase: gba3.
N-Acetylneuraminate <=> N-Acetyl-D-mannosamine. N-Acetylneuraminate <=> N-Acetyl-D-mannosamine + Pyruvate (R01811, EC 4.1.3.3). Catalysed by N-acetylneuraminate lyase: npl (119029337).
Tyramine <=> 4-Hydroxyphenylacetaldehyde. Tyramine + H2O + Oxygen <=> 4-Hydroxyphenylacetaldehyde + Ammonia + Hydrogen peroxide (R02382, EC 1.4.3.21, 1.4.3.4). Catalysed by monoamine oxidase: maoa, si:ch211-127i16.2; primary-amine oxidase: aoc2.
Very-long-chain acyl-CoA <=> Very-long-chain trans-2,3-dehydroacyl-CoA. Very-long-chain acyl-CoA + NADP+ <=> Very-long-chain trans-2,3-dehydroacyl-CoA + NADPH + H+ (R10828, EC 1.3.1.93). Catalysed by very-long-chain enoyl-CoA reductase: 119008691, tecra (119013482), tecrb (119025994).
1,3-Diaminopropane <=> 3-Aminopropanal. 1,3-Diaminopropane + Oxygen + H2O <=> 3-Aminopropanal + Ammonia + Hydrogen peroxide (R03139, EC 1.4.3.21). Catalysed by primary-amine oxidase: aoc2.
(S)-4-Hydroxymandelonitrile <=> Dhurrin. Dhurrin + H2O <=> (S)-4-Hydroxymandelonitrile + beta-D-Glucose (R10035, EC 3.2.1.21). Catalysed by beta-glucosidase: gba3.
Sphinganine <=> Sphinganine 1-phosphate. ATP + Sphinganine <=> ADP + Sphinganine 1-phosphate (R02976, EC 2.7.1.91). Catalysed by sphingosine kinase: sphk2, 119013253, 119026682.
Sphinganine 1-phosphate <=> Ethanolamine phosphate. Sphinganine 1-phosphate <=> Ethanolamine phosphate + Hexadecanal (R02464, EC 4.1.2.27). Catalysed by sphinganine-1-phosphate aldolase: sgpl1.
Ethanolamine phosphate <=> Acetaldehyde. Ethanolamine phosphate + H2O <=> Acetaldehyde + Ammonia + Orthophosphate (R00748, EC 4.2.3.2). Catalysed by ethanolamine-phosphate phospho-lyase: etnppl (119027061).
Sphinganine <=> Dihydroceramide. Dihydroceramide + H2O <=> Fatty acid + Sphinganine (R06518, EC 3.5.1.23). Catalysed by dihydroceramidase: acer3 (119031464); acid ceramidase: asah1b; neutral ceramidase: asah2.
Sphinganine <=> Sphinganine 1-phosphate. Sphinganine 1-phosphate + H2O <=> Sphinganine + Orthophosphate (R06520, EC 3.1.3.4). Catalysed by phospholipid phosphatase: plpp2a, 119011562, ppap2d, 119018935, 119020296, plpp3, plpp2b, plpp1a; sphingosine-1-phosphate phosphatase 1: sgpp1 (119004480), 119012176; sphingosine-1-phosphate phosphotase 2: sgpp2 (119008881).
Phytosphingosine <=> Phytoceramide. Phytoceramide + H2O <=> Fatty acid + Phytosphingosine (R06528, EC 3.5.1.23). Catalysed by acid ceramidase: asah1b; neutral ceramidase: asah2.
N-Acylsphingosine <=> Ceramide 1-phosphate. ATP + N-Acylsphingosine <=> ADP + Ceramide 1-phosphate (R01495, EC 2.7.1.138). Catalysed by ceramide kinase: zgc:158263 (119022637), 119024687, cerk (119032809).
N-Acylsphingosine <=> Sphingosine. Acyl-CoA + Sphingosine <=> CoA + N-Acylsphingosine (R01496, EC 2.3.1.291, 2.3.1.297, 2.3.1.298, 2.3.1.299). Catalysed by sphingoid base N-stearoyltransferase: cers1; sphingoid base N-palmitoyltransferase: cers5, 119022413, cers6; very-long-chain ceramide synthase: cers2b, 119011157, cers2a, cers4a; very-long-chain ceramide synthase / ultra-long-chain ceramide synthase: cers3a, 119025088.
Sphingosine <=> Psychosine. UDP-alpha-D-galactose + Sphingosine <=> UDP + Psychosine (R01928, EC 2.4.1.47). Catalysed by ceramide galactosyltransferase: ugt8.
Sphingosine <=> Sphingosine 1-phosphate. Sphingosine 1-phosphate + H2O <=> Sphingosine + Orthophosphate (R06521, EC 3.1.3.4). Catalysed by phospholipid phosphatase: plpp2a, 119011562, ppap2d, 119018935, 119020296, plpp3, plpp2b, plpp1a; sphingosine-1-phosphate phosphatase 1: sgpp1, 119012176; sphingosine-1-phosphate phosphotase 2: sgpp2.
Sphingosine <=> Psychosine. Psychosine + H2O <=> D-Galactose + Sphingosine (R13179, EC 3.2.1.46). Catalysed by galactosylceramidase: galcb (119004783).
N-Acylsphingosine <=> Glucosylceramide. Glucosylceramide + H2O <=> D-Glucose + N-Acylsphingosine (R01498, EC 3.2.1.45). Catalysed by glucosylceramidase: gba1 (119005482); non-lysosomal glucosylceramidase: gba2 (119027463).
N-Acylsphingosine <=> Sphingomyelin. Sphingomyelin + H2O <=> N-Acylsphingosine + Choline phosphate (R02541, EC 3.1.4.12). Catalysed by sphingomyelin phosphodiesterase: smpd1 (119030889); sphingomyelin phosphodiesterase 2: smpd2b (119021588); sphingomyelin phosphodiesterase 3: smpd5 (119005541), smpd3 (119025148); sphingomyelin phosphodiesterase 4: smpd4 (119021166); ectonucleotide pyrophosphatase/phosphodiesterase family member 7: zgc:153896 (119005649), 119009642, 119013595.
N-Acylsphingosine <=> Galactosylceramide. Galactosylceramide + H2O <=> D-Galactose + N-Acylsphingosine (R03617, EC 3.2.1.46). Catalysed by galactosylceramidase: galcb.
Galactosylceramide <=> GM4. Galactosylceramide + N-Acetylneuraminate <=> GM4 + H2O (R04018, EC 3.2.1.18). Catalysed by sialidase-1: neu1 (119016885); sialidase-2/3/4: 119020759, 119020761, 119030947, neu4 (119032353).
Galactosylceramide <=> Sulfatide. Sulfatide + H2O <=> Galactosylceramide + Sulfate (R04856, EC 3.1.6.8). Catalysed by arylsulfatase A: arsa (119024689).
N-Acylsphingosine <=> Ceramide 1-phosphate. Ceramide 1-phosphate + H2O <=> N-Acylsphingosine + Orthophosphate (R06522, EC 3.1.3.4). Catalysed by phospholipid phosphatase: plpp2a, 119011562, ppap2d, 119018935, 119020296, plpp3, plpp2b, plpp1a; sphingosine-1-phosphate phosphatase 1: sgpp1, 119012176; sphingosine-1-phosphate phosphotase 2: sgpp2.
N-Acylsphingosine <=> Sphingomyelin. N-Acylsphingosine + Phosphatidylcholine <=> Sphingomyelin + 1,2-Diacyl-sn-glycerol (R08969, EC 2.7.8.27). Catalysed by sphingomyelin synthase / ceramide phosphoethanolamine synthase / phosphatidylethanolamine phospholipase C: sgms2a (119024998), 119027573, 119033577.
S-(Hydroxymethyl)glutathione <=> S-Formylglutathione. S-(Hydroxymethyl)glutathione + NAD+ <=> S-Formylglutathione + NADH + H+ (R06983, EC 1.1.1.284). Catalysed by S-(hydroxymethyl)glutathione dehydrogenase / alcohol dehydrogenase: 119007446, 119007447, 119034249, 119034250, 119034251.
S-Formylglutathione <=> Formate. S-Formylglutathione + H2O <=> Formate + Glutathione (R00527, EC 3.1.2.12). Catalysed by S-formylglutathione hydrolase: esd (119026177).
(GlcNAc)2 (Man)5 (Asn)1 <=> (GlcNAc)3 (Man)5 (Asn)1. UDP-N-acetyl-D-glucosamine + G00012 <=> UDP + G00013 (R05983, EC 2.4.1.101). Catalysed by alpha-1,3-mannosyl-glycoprotein beta-1,2-N-acetylglucosaminyltransferase: mgat1a (119006682), mgat1b (119017022).
(GalNAc)2 (GlcA)1 (S)2 <=> DWA-2. G12336 + H2O <=> DWA-2 + N-Acetylgalactosamine 4-sulfate (R07825, EC 3.2.1.35). Catalysed by hyaluronoglucosaminidase: hyal2b, hyal2a, hyal1, si:dkey-72l14.3, hyal3, hyal4, hyal6, 119025101, 119025102, 119032604.
Molybdoenzyme molybdenum cofactor <=> Thio-molybdenum cofactor. Molybdoenzyme molybdenum cofactor + L-Cysteine + Reduced acceptor + H+ <=> Thio-molybdenum cofactor + L-Alanine + H2O + Acceptor (R11583, EC 2.8.1.9). Catalysed by molybdenum cofactor sulfurtransferase: mocos (119034081).
Dopamine <=> 3,4-Dihydroxyphenylacetaldehyde. Dopamine + H2O + Oxygen <=> 3,4-Dihydroxyphenylacetaldehyde + Ammonia + Hydrogen peroxide (R04300, EC 1.4.3.21, 1.4.3.4). Catalysed by monoamine oxidase: maoa, si:ch211-127i16.2; primary-amine oxidase: aoc2.
Dopamine <=> 3-Methoxytyramine. S-Adenosyl-L-methionine + Dopamine <=> S-Adenosyl-L-homocysteine + 3-Methoxytyramine (R04301, EC 2.1.1.6). Catalysed by catechol O-methyltransferase: 119006983, tomt (119010136), comtb (119021329).
3-Methoxytyramine <=> 3-Methoxy-4-hydroxyphenylacetaldehyde. 3-Methoxytyramine + H2O + Oxygen <=> 3-Methoxy-4-hydroxyphenylacetaldehyde + Hydrogen peroxide + Ammonia (R04890, EC 1.4.3.4). Catalysed by monoamine oxidase: maoa, si:ch211-127i16.2.
3-Methoxy-4-hydroxyphenylacetaldehyde <=> Homovanillate. 3-Methoxy-4-hydroxyphenylacetaldehyde + NAD+ + H2O <=> Homovanillate + NADH + H+ (R04888, EC 1.2.1.5). Catalysed by aldehyde dehydrogenase (NAD(P)+): aldh3b1, aldh3b4.
Homovanillate <=> 3,4-Dihydroxyphenylacetate. S-Adenosyl-L-methionine + 3,4-Dihydroxyphenylacetate <=> S-Adenosyl-L-homocysteine + Homovanillate (R03304, EC 2.1.1.6). Catalysed by catechol O-methyltransferase: 119006983, tomt, comtb.
3-Methoxy-4-hydroxyphenylacetaldehyde <=> Homovanillate. 3-Methoxy-4-hydroxyphenylacetaldehyde + NADP+ + H2O <=> Homovanillate + NADPH + H+ (R04889, EC 1.2.1.5). Catalysed by aldehyde dehydrogenase (NAD(P)+): aldh3b1, aldh3b4.
gamma-L-Glutamyl-L-cysteine <=> 5-Oxoproline + L-Cysteine (R02743, EC 4.3.2.9). Catalysed by gamma-glutamylcyclotransferase: ggctb (119006214), ggcta (119016635).
5-Oxoproline <=> L-Glutamate. ATP + 5-Oxoproline + 2 H2O <=> ADP + Orthophosphate + L-Glutamate (R00251, EC 3.5.2.9). Catalysed by 5-oxoprolinase (ATP-hydrolysing): oplah (119008381).
Propanoate <=> Propanoyl-CoA. ATP + Propanoate + CoA <=> AMP + Diphosphate + Propanoyl-CoA (R00925, EC 6.2.1.1, 6.2.1.17). Catalysed by acetyl-CoA synthetase: acss2l, 119012174, acss2, acss1; propionyl-CoA synthetase: acss3 (119032124).
D-Tagatose 6-phosphate <=> D-Tagatose 1,6-bisphosphate. D-Tagatose 6-phosphate + ATP <=> D-Tagatose 1,6-bisphosphate + ADP (R03236, EC 2.7.1.11). Catalysed by 6-phosphofructokinase 1: pfkpa, 119011335, pfkmb, pfkma, pfkla.
D-Tagatose 6-phosphate <=> D-Tagatose 1,6-bisphosphate. CTP + D-Tagatose 6-phosphate <=> CDP + D-Tagatose 1,6-bisphosphate (R03237, EC 2.7.1.11). Catalysed by 6-phosphofructokinase 1: pfkpa, 119011335, pfkmb, pfkma, pfkla.
D-Tagatose 6-phosphate <=> D-Tagatose 1,6-bisphosphate. UTP + D-Tagatose 6-phosphate <=> UDP + D-Tagatose 1,6-bisphosphate (R03238, EC 2.7.1.11). Catalysed by 6-phosphofructokinase 1: pfkpa, 119011335, pfkmb, pfkma, pfkla.
D-Tagatose 6-phosphate <=> D-Tagatose 1,6-bisphosphate. ITP + D-Tagatose 6-phosphate <=> IDP + D-Tagatose 1,6-bisphosphate (R03239, EC 2.7.1.11). Catalysed by 6-phosphofructokinase 1: pfkpa, 119011335, pfkmb, pfkma, pfkla.
D-myo-Inositol 1,4,5-trisphosphate <=> 1D-myo-Inositol 1,4-bisphosphate. D-myo-Inositol 1,4,5-trisphosphate + H2O <=> 1D-myo-Inositol 1,4-bisphosphate + Orthophosphate (R03394, EC 3.1.3.56). Catalysed by inositol polyphosphate 5-phosphatase INPP5A: inpp5l, inpp5a; inositol polyphosphate 5-phosphatase INPP5J/K: inpp5ka, inpp5jb, inpp5ja, inpp5kb.
1D-myo-Inositol 1,4-bisphosphate <=> myo-Inositol 4-phosphate. 1D-myo-Inositol 1,4-bisphosphate + H2O <=> myo-Inositol 4-phosphate + Orthophosphate (R03393, EC 3.1.3.57). Catalysed by inositol polyphosphate 1-phosphatase: inpp1.
myo-Inositol 4-phosphate <=> myo-Inositol. myo-Inositol 4-phosphate + H2O <=> myo-Inositol + Orthophosphate (R01186, EC 3.1.3.25). Catalysed by myo-inositol-1(or 4)-monophosphatase: 119008749, 119008750, 119011627, 119011628.
D-myo-Inositol 1,4,5-trisphosphate <=> 1D-myo-Inositol 1,3,4,5-tetrakisphosphate. 1D-myo-Inositol 1,3,4,5-tetrakisphosphate + H2O <=> D-myo-Inositol 1,4,5-trisphosphate + Orthophosphate (R03434, EC 3.1.3.62). Catalysed by multiple inositol-polyphosphate phosphatase / 2,3-bisphosphoglycerate 3-phosphatase: minpp1b, 119033234, 119033235, 119033236.
1D-myo-Inositol 1,3,4,5-tetrakisphosphate <=> 1D-myo-Inositol 1,3,4-trisphosphate. ATP + 1D-myo-Inositol 1,3,4-trisphosphate <=> ADP + 1D-myo-Inositol 1,3,4,5-tetrakisphosphate (R03428, EC 2.7.1.159). Catalysed by inositol-1,3,4-trisphosphate 5/6-kinase / inositol-tetrakisphosphate 1-kinase: itpk1b, 119033877.
D-myo-Inositol 1,4,5-trisphosphate <=> 1D-myo-Inositol 1,4,5,6-tetrakisphosphate. ATP + D-myo-Inositol 1,4,5-trisphosphate <=> ADP + 1D-myo-Inositol 1,4,5,6-tetrakisphosphate (R05800, EC 2.7.1.151). Catalysed by inositol-polyphosphate multikinase: ipmkb.
1D-myo-Inositol 1,4,5,6-tetrakisphosphate <=> 1D-myo-Inositol 1,3,4,5,6-pentakisphosphate. ATP + 1D-myo-Inositol 1,4,5,6-tetrakisphosphate <=> ADP + 1D-myo-Inositol 1,3,4,5,6-pentakisphosphate (R05801, EC 2.7.1.151). Catalysed by inositol-polyphosphate multikinase: ipmkb.
Putrescine <=> 4-Aminobutyraldehyde. Putrescine + Oxygen + H2O <=> 4-Aminobutyraldehyde + Ammonia + Hydrogen peroxide (R01151, EC 1.4.3.22). Catalysed by diamine oxidase: aoc1.
4-Aminobutyraldehyde <=> 4-Aminobutanoate. 4-Aminobutyraldehyde + NADP+ + H2O <=> 4-Aminobutanoate + NADPH + H+ (R01986, EC 1.2.1.3). Catalysed by aldehyde dehydrogenase (NAD+): 119006796, 119011577, aldh16a1, 119030206, aldh3a2b; aldehyde dehydrogenase family 9 member A1: aldh9a1b, aldh9a1a.1; aldehyde dehydrogenase family 7 member A1: aldh7a1.
4-Aminobutyraldehyde <=> 4-Aminobutanoate. 4-Aminobutyraldehyde + NAD+ + H2O <=> 4-Aminobutanoate + NADH + H+ (R02549, EC 1.2.1.3). Catalysed by aldehyde dehydrogenase (NAD+): 119006796, 119011577, aldh16a1, 119030206, aldh3a2b; aldehyde dehydrogenase family 9 member A1: aldh9a1b, aldh9a1a.1; aldehyde dehydrogenase family 7 member A1: aldh7a1.
N-Methylputrescine <=> 1-Methylpyrrolinium. N-Methylputrescine + Oxygen + H+ <=> 1-Methylpyrrolinium + Hydrogen peroxide + Ammonia (R04027, EC 1.4.3.21). Catalysed by primary-amine oxidase: aoc2.
Putrescine <=> N-Acetylputrescine. Acetyl-CoA + Putrescine <=> CoA + N-Acetylputrescine (R01154, EC 2.3.1.57). Catalysed by diamine N-acetyltransferase: 119009102, 119027420, 119027592, 119030823, 119030824, 119031203.
Spermidine <=> Spermine. S-Adenosylmethioninamine + Spermidine <=> 5'-Methylthioadenosine + Spermine (R02869, EC 2.5.1.22). Catalysed by spermine synthase: sms (119031141).
5-Hydroxy-L-tryptophan <=> 5-Hydroxy-N-formylkynurenine. 5-Hydroxy-L-tryptophan + Oxygen <=> 5-Hydroxy-N-formylkynurenine (R02702, EC 1.13.11.52). Catalysed by indoleamine 2,3-dioxygenase: ido1, 119033434.
5-Hydroxy-N-formylkynurenine <=> 5-Hydroxykynurenine. 5-Hydroxy-N-formylkynurenine + H2O <=> 5-Hydroxykynurenine + Formate (R04911, EC 3.5.1.9). Catalysed by arylformamidase: afmid.
L-Noradrenaline <=> 3,4-Dihydroxymandelaldehyde. L-Noradrenaline + H2O + Oxygen <=> 3,4-Dihydroxymandelaldehyde + Ammonia + Hydrogen peroxide (R02532, EC 1.4.3.4). Catalysed by monoamine oxidase: maoa, si:ch211-127i16.2.
3,4-Dihydroxymandelaldehyde <=> L-Adrenaline. L-Adrenaline + H2O + Oxygen <=> 3,4-Dihydroxymandelaldehyde + Methylamine + Hydrogen peroxide (R02919, EC 1.4.3.4). Catalysed by monoamine oxidase: maoa, si:ch211-127i16.2.
L-Adrenaline <=> L-Metanephrine. S-Adenosyl-L-methionine + L-Adrenaline <=> S-Adenosyl-L-homocysteine + L-Metanephrine (R02920, EC 2.1.1.6). Catalysed by catechol O-methyltransferase: 119006983, tomt, comtb.
L-Metanephrine <=> 3-Methoxy-4-hydroxyphenylglycolaldehyde. L-Metanephrine + H2O + Oxygen <=> 3-Methoxy-4-hydroxyphenylglycolaldehyde + Hydrogen peroxide + Methylamine (R04894, EC 1.4.3.4). Catalysed by monoamine oxidase: maoa, si:ch211-127i16.2.
3-Methoxy-4-hydroxyphenylglycolaldehyde <=> 3-Methoxy-4-hydroxymandelate. 3-Methoxy-4-hydroxyphenylglycolaldehyde + NAD+ + H2O <=> 3-Methoxy-4-hydroxymandelate + NADH + H+ (R04891, EC 1.2.1.5). Catalysed by aldehyde dehydrogenase (NAD(P)+): aldh3b1, aldh3b4.
3-Methoxy-4-hydroxyphenylglycolaldehyde <=> 3-Methoxy-4-hydroxymandelate. 3-Methoxy-4-hydroxyphenylglycolaldehyde + NADP+ + H2O <=> 3-Methoxy-4-hydroxymandelate + NADPH + H+ (R04892, EC 1.2.1.5). Catalysed by aldehyde dehydrogenase (NAD(P)+): aldh3b1, aldh3b4.
3,4-Dihydroxymandelaldehyde <=> 3,4-Dihydroxyphenylethyleneglycol. 3,4-Dihydroxyphenylethyleneglycol + NAD+ <=> 3,4-Dihydroxymandelaldehyde + NADH + H+ (R04880, EC 1.1.1.1). Catalysed by S-(hydroxymethyl)glutathione dehydrogenase / alcohol dehydrogenase: 119007446, 119007447, 119034249, 119034250, 119034251.
3,4-Dihydroxyphenylethyleneglycol <=> 3-Methoxy-4-hydroxyphenylethyleneglycol. S-Adenosyl-L-methionine + 3,4-Dihydroxyphenylethyleneglycol <=> S-Adenosyl-L-homocysteine + 3-Methoxy-4-hydroxyphenylethyleneglycol (R04881, EC 2.1.1.6). Catalysed by catechol O-methyltransferase: 119006983, tomt, comtb.
3,4-Dihydroxymandelaldehyde <=> 3,4-Dihydroxymandelate. 3,4-Dihydroxymandelaldehyde + NAD+ + H2O <=> 3,4-Dihydroxymandelate + NADH + H+ (R04882, EC 1.2.1.5). Catalysed by aldehyde dehydrogenase (NAD(P)+): aldh3b1, aldh3b4.
3,4-Dihydroxymandelate <=> 3-Methoxy-4-hydroxymandelate. S-Adenosyl-L-methionine + 3,4-Dihydroxymandelate <=> S-Adenosyl-L-homocysteine + 3-Methoxy-4-hydroxymandelate (R04887, EC 2.1.1.6). Catalysed by catechol O-methyltransferase: 119006983, tomt, comtb.
3,4-Dihydroxymandelaldehyde <=> 3,4-Dihydroxymandelate. 3,4-Dihydroxymandelaldehyde + NADP+ + H2O <=> 3,4-Dihydroxymandelate + NADPH + H+ (R04883, EC 1.2.1.5). Catalysed by aldehyde dehydrogenase (NAD(P)+): aldh3b1, aldh3b4.
L-Noradrenaline <=> L-Normetanephrine. S-Adenosyl-L-methionine + L-Noradrenaline <=> S-Adenosyl-L-homocysteine + L-Normetanephrine (R02534, EC 2.1.1.6). Catalysed by catechol O-methyltransferase: 119006983, tomt, comtb.
L-Normetanephrine <=> 3-Methoxy-4-hydroxyphenylglycolaldehyde. L-Normetanephrine + H2O + Oxygen <=> 3-Methoxy-4-hydroxyphenylglycolaldehyde + Ammonia + Hydrogen peroxide (R04893, EC 1.4.3.4). Catalysed by monoamine oxidase: maoa, si:ch211-127i16.2.
L-Glutamate 5-semialdehyde <=> L-Glutamate. L-Glutamate 5-semialdehyde + NAD+ + H2O <=> L-Glutamate + NADH + H+ (R00245, EC 1.2.1.88). Catalysed by 1-pyrroline-5-carboxylate dehydrogenase: aldh4a1.
3'-Phosphoadenylyl sulfate <=> Adenylyl sulfate. 3'-Phosphoadenylyl sulfate + H2O <=> Adenylyl sulfate + Orthophosphate (R00508, EC 3.1.3.7). Catalysed by 3'(2'), 5'-bisphosphate nucleotidase: bpnt1 (119012370); Golgi-resident PAP phosphatase: bpnt2 (119011360).
D-Galactose <=> Galactitol. D-Galactose + NADH + H+ <=> Galactitol + NAD+ (R01093, EC 1.1.1.21). Catalysed by aldehyde reductase: akr1b1.2.
D-Galactose <=> Galactitol. D-Galactose + NADPH + H+ <=> Galactitol + NADP+ (R01095, EC 1.1.1.21). Catalysed by aldehyde reductase: akr1b1.2.
UDP-alpha-D-galactose <=> Lactose. UDP-alpha-D-galactose + D-Glucose <=> UDP + Lactose (R00503, EC 2.4.1.22). Catalysed by beta-1,4-galactosyltransferase 1: b4galt1l, 119008242; beta-1,4-galactosyltransferase 2: b4galt2.
Lactose <=> alpha-D-Glucose + D-Galactose. Lactose + H2O <=> alpha-D-Glucose + D-Galactose (R01678, EC 3.2.1.108, 3.2.1.23). Catalysed by lactase-phlorizin hydrolase: 119025751, 119026172; beta-galactosidase: 119020509, 119020517.
Raffinose <=> Sucrose. Raffinose + H2O <=> D-Galactose + Sucrose (R01103, EC 3.2.1.22). Catalysed by alpha-galactosidase: gla (119007476).
Melibiose <=> D-Glucose. Melibiose + H2O <=> D-Galactose + D-Glucose (R01101, EC 3.2.1.22). Catalysed by alpha-galactosidase: gla.
D-Gal alpha 1->6D-Gal alpha 1->6D-Glucose <=> D-Galactose. D-Gal alpha 1->6D-Gal alpha 1->6D-Glucose + H2O <=> D-Galactose + Melibiose (R05549, EC 3.2.1.22). Catalysed by alpha-galactosidase: gla.
Raffinose <=> Stachyose. Stachyose + H2O <=> Raffinose + D-Galactose (R03634, EC 3.2.1.22). Catalysed by alpha-galactosidase: gla.
1-Alkyl-2-acylglycerol <=> 1-Alkyl-2-acylglycerophosphoethanolamine. CDP-ethanolamine + 1-Alkyl-2-acylglycerol <=> CMP + 1-Alkyl-2-acylglycerophosphoethanolamine (R06364, EC 2.7.8.1). Catalysed by ethanolaminephosphotransferase: selenoi; choline/ethanolamine phosphotransferase: cept1b.
sn-Glycerol 3-phosphate <=> Glycerone phosphate. sn-Glycerol 3-phosphate + NAD+ <=> Glycerone phosphate + NADH + H+ (R00842, EC 1.1.1.8). Catalysed by glycerol-3-phosphate dehydrogenase (NAD+): 119015570, 119020406, 119022547.
sn-Glycerol 3-phosphate <=> Glycerol. ATP + Glycerol <=> ADP + sn-Glycerol 3-phosphate (R00847, EC 2.7.1.30). Catalysed by glycerol kinase: gk (119015232), 119025545.
sn-Glycerol 3-phosphate <=> Glycerone phosphate. sn-Glycerol 3-phosphate + FAD <=> Glycerone phosphate + FADH2 (R00848, EC 1.1.5.3). Catalysed by glycerol-3-phosphate dehydrogenase: gpd2 (119015423).
Acylglycerone phosphate <=> O-Alkylglycerone phosphate. Acylglycerone phosphate + Long-chain alcohol <=> O-Alkylglycerone phosphate + Long-chain acid anion (R04311, EC 2.5.1.26). Catalysed by alkyldihydroxyacetonephosphate synthase: agps (119025907).
1-Alkyl-2-acetyl-sn-glycerol <=> 2-Acetyl-1-alkyl-sn-glycero-3-phosphocholine. CDP-choline + 1-Alkyl-2-acetyl-sn-glycerol <=> CMP + 2-Acetyl-1-alkyl-sn-glycero-3-phosphocholine (R04321, EC 2.7.8.2). Catalysed by diacylglycerol cholinephosphotransferase: chpt1; choline/ethanolamine phosphotransferase: cept1b.
2-Acetyl-1-alkyl-sn-glycero-3-phosphocholine <=> 1-Organyl-2-lyso-sn-glycero-3-phosphocholine. Acetyl-CoA + 1-Organyl-2-lyso-sn-glycero-3-phosphocholine <=> CoA + 2-Acetyl-1-alkyl-sn-glycero-3-phosphocholine (R03437, EC 2.3.1.67). Catalysed by lysophosphatidylcholine acyltransferase / lyso-PAF acetyltransferase: 119005646, lpcat1 (119017173), lpcat2 (119018516); lysophospholipid acyltransferase: lpcat4 (119027237).
1-Organyl-2-lyso-sn-glycero-3-phosphocholine <=> 1-Radyl-2-acyl-sn-glycero-3-phosphocholine. Acyl-CoA + 1-Organyl-2-lyso-sn-glycero-3-phosphocholine <=> CoA + 1-Radyl-2-acyl-sn-glycero-3-phosphocholine (R03438, EC 2.3.1.23). Catalysed by lysophosphatidylcholine acyltransferase / lyso-PAF acetyltransferase: 119005646, lpcat1, lpcat2.
1-Organyl-2-lyso-sn-glycero-3-phosphocholine <=> 1-Radyl-2-acyl-sn-glycero-3-phosphocholine. 1-Radyl-2-acyl-sn-glycero-3-phosphocholine + H2O <=> 1-Organyl-2-lyso-sn-glycero-3-phosphocholine + Carboxylate (R07387, EC 3.1.1.4). Catalysed by secretory phospholipase A2: zgc:92162, 119019311, 119020069, 119020132, pla2g12a, 119029570, pla2g3, 119030140, proca1, pla2g12b; phospholipase B1, membrane-associated: 119004800, plb1, 119012366, 119012543; cytosolic phospholipase A2: 119014505, 119014629, pla2g4ab; calcium-independent phospholipase A2: pla2g6; HRAS-like suppressor 3: 119004640, 119007465, 119007468, 119007469, 119008108, 119015280, 119015281.
2-Acetyl-1-alkyl-sn-glycero-3-phosphocholine <=> 1-Organyl-2-lyso-sn-glycero-3-phosphocholine. 2-Acetyl-1-alkyl-sn-glycero-3-phosphocholine + H2O <=> 1-Organyl-2-lyso-sn-glycero-3-phosphocholine + Acetate (R04452, EC 3.1.1.47). Catalysed by platelet-activating factor acetylhydrolase: pla2g7 (119012399); platelet-activating factor acetylhydrolase IB subunit alpha: 119012246; platelet-activating factor acetylhydrolase IB subunit beta/gamma: pafah1b3 (119006563), pafah1b2 (119031055).
1,2-Diacyl-sn-glycerol <=> Phosphatidate. ATP + 1,2-Diacyl-sn-glycerol <=> ADP + Phosphatidate (R02240, EC 2.7.1.107). Catalysed by diacylglycerol kinase (ATP): dgkb (119005520), 119007391, dgkza (119015360), dgkab (119021220), dgkaa (119022335), dgkzb (119024362), dgkh (119026000), dgkg (119026113), si:dkey-172j4.3 (119027317), dgke (119030278), dgki (119032173), 119034415.
N-Acetyl-D-glucosamine 6-phosphate <=> D-Glucosamine 6-phosphate. N-Acetyl-D-glucosamine 6-phosphate + H2O <=> D-Glucosamine 6-phosphate + Acetate (R02059, EC 3.5.1.25). Catalysed by N-acetylglucosamine-6-phosphate deacetylase: amdhd2 (119013558).
cis-4-Hydroxy-D-proline <=> 1-Pyrroline-4-hydroxy-2-carboxylate. cis-4-Hydroxy-D-proline + Oxygen <=> 1-Pyrroline-4-hydroxy-2-carboxylate + Hydrogen peroxide (R04221, EC 1.4.3.3). Catalysed by D-amino-acid oxidase: 119020144.
3-(Methylthio)propanoate <=> 1,2-Dihydroxy-5-(methylthio)pent-1-en-3-one. 1,2-Dihydroxy-5-(methylthio)pent-1-en-3-one + Oxygen <=> 3-(Methylthio)propanoate + Formate + CO (R07363, EC 1.13.11.53). Catalysed by 1,2-dihydroxy-3-keto-5-methylthiopentene dioxygenase: adi1.
Ethylene oxide <=> Ethylene glycol. Ethylene oxide + H2O <=> Ethylene glycol (R05842, EC 3.3.2.10). Catalysed by soluble epoxide hydrolase / lipid-phosphate phosphatase: 119015231, 119015235.
Phytic acid <=> 1-Diphosinositol pentakisphosphate. ATP + Phytic acid <=> ADP + 1-Diphosinositol pentakisphosphate (R05799, EC 2.7.4.24). Catalysed by inositol-hexakisphosphate/diphosphoinositol-pentakisphosphate 1-kinase: ppip5k1a (119017817), ppip5k1b (119024078).
1-Diphosinositol pentakisphosphate <=> 1D-myo-Inositol 1,5-bis(diphosphate) 2,3,4,6-tetrakisphosphate. ATP + 1-Diphosinositol pentakisphosphate <=> ADP + 1D-myo-Inositol 1,5-bis(diphosphate) 2,3,4,6-tetrakisphosphate (R10548, EC 2.7.4.21). Catalysed by inositol-hexakisphosphate 5-kinase: ip6k2b (119020897), 119021387, ip6k1 (119021494).
Phytic acid <=> 5-PP-InsP5. ATP + Phytic acid <=> ADP + 5-PP-InsP5 (R09087, EC 2.7.4.21). Catalysed by inositol-hexakisphosphate 5-kinase: ip6k2b, 119021387, ip6k1.
5-PP-InsP5 <=> 1D-myo-Inositol 1,5-bis(diphosphate) 2,3,4,6-tetrakisphosphate. ATP + 5-PP-InsP5 <=> ADP + 1D-myo-Inositol 1,5-bis(diphosphate) 2,3,4,6-tetrakisphosphate (R08964, EC 2.7.4.24). Catalysed by inositol-hexakisphosphate/diphosphoinositol-pentakisphosphate 1-kinase: ppip5k1a, ppip5k1b.
Calcidiol <=> Secalciferol. Calcidiol + 2 Reduced adrenal ferredoxin + 2 H+ + Oxygen <=> Secalciferol + 2 Oxidized adrenal ferredoxin + H2O (R09516, EC 1.14.15.16). Catalysed by vitamin D3 24-hydroxylase: cyp24a1 (119020664).
Calcitriol <=> Calcitetrol. Calcitriol + 2 Reduced adrenal ferredoxin + 2 H+ + Oxygen <=> Calcitetrol + 2 Oxidized adrenal ferredoxin + H2O (R09515, EC 1.14.15.16). Catalysed by vitamin D3 24-hydroxylase: cyp24a1.
1-Acylglycerol <=> 1-Acyl-sn-glycerol 3-phosphate. ATP + 1-Acylglycerol <=> ADP + 1-Acyl-sn-glycerol 3-phosphate (R02757, EC 2.7.1.94). Catalysed by acylglycerol kinase: agk (119024914).
1-Acylglycerol <=> 1,2-Diacyl-sn-glycerol. Acyl-CoA + 1-Acylglycerol <=> CoA + 1,2-Diacyl-sn-glycerol (R03755, EC 2.3.1.22). Catalysed by 2-acylglycerol O-acyltransferase 2: mogat3a (119026597), mogat2 (119031892).
1-Acylglycerol <=> 1,2-Diacyl-sn-glycerol. 2,3-Dehydroacyl-CoA + 1-Acylglycerol <=> CoA + 1,2-Diacyl-sn-glycerol (R03756, EC 2.3.1.22). Catalysed by 2-acylglycerol O-acyltransferase 2: mogat3a, mogat2.

This pathway is Metabolic pathways - Acanthopagrus latus (yellowfin seabream).
KEGG pathway alat01100
